Cardiolipin Biosynthesis CL(10:0(3-OH)/15:0cycw5/10:0(3-OH)/15:0cycw5) (SMP0670029)

Organism: Escherichia coli (strain UTI89 / UPEC)
Category: Metabolite Pathway / Metabolic
Propagated by homology from SMP0641351

Description
Phospholipids are membrane components in E. coli. The major phospholipids of E. coli are phosphatidylethanolamine, phosphatidylglycerol, and cardiolipin. All phospholipids contain sn-glycerol-3-phosphate esterified with fatty acids at the sn-1 and sn-2 positions. The reaction starts from a glycerone phosphate (dihydroxyacetone phosphate) produced in glycolysis. The glycerone phosphate is transformed into an sn-glycerol 3-phosphate (glycerol 3 phosphate) by NADPH-driven glycerol-3-phosphate dehydrogenase. sn-Glycerol 3-phosphate is transformed to a 1-acyl-sn-glycerol 3-phosphate (lysophosphatidic acid). This can be achieved by an sn-glycerol-3-phosphate acyltransferase that interacts either with a long-chain acyl-CoA or with an acyl-[acp]. The 1-acyl-sn-glycerol 3-phosphate is transformed into a 1,2-diacyl-sn-glycerol 3-phosphate (phosphatidic acid) through a 1-acylglycerol-3-phosphate O-acyltransferase. This compound is then converted into a CPD-diacylglycerol through a CTP phosphatidate cytididyltransferase. CPD-diacylglycerol can be transformed either into an L-1-phosphatidylserine or an L-1-phosphatidylglycerol-phosphate through a phosphatidylserine synthase or a phosphatidylglycerophosphate synthase, respectively. The L-1-phosphatidylserine transforms into L-1-phosphatidylethanolamine through a phosphatidylserine decarboxylase. On the other hand, L-1-phosphatidylglycerol-phosphate gets transformed into an L-1-phosphatidyl-glycerol through a phosphatidylglycerophosphatase. These 2 products combine to produce a cardiolipin and an ethanolamine. The L-1 phosphatidyl-glycerol can also interact with cardiolipin synthase resulting in a glycerol and a cardiolipin.

References
PMID 16585510